Lysine degradation - Chlamydia psittaci 02DC15
KEGG pathway chi00310
Organism: Chlamydia psittaci 02DC15 (Prokaryotes > Bacteria > Chlamydiota > Chlamydia)
Derived from the reference map by orthology, which does not show that the pathway is active here.
Only part of this genome's gene assignments is listed here.
Class: Metabolism > Amino acid metabolism

## Reactions
* [Dihydrolipoyllysine-residue succinyltransferase] S-glutaryldihydrolipoyllysine => Glutaryl-CoA. Glutaryl-CoA + Enzyme N6-(dihydrolipoyl)lysine <=> CoA + [Dihydrolipoyllysine-residue succinyltransferase] S-glutaryldihydrolipoyllysine (R02571, EC 2.3.1.61). Catalysed by 2-oxoglutarate dehydrogenase E2 component (dihydrolipoamide succinyltransferase): CPS0B_0246, sucB (CPS0B_0460).
* Enzyme N6-(dihydrolipoyl)lysine => Enzyme N6-(lipoyl)lysine. Enzyme N6-(dihydrolipoyl)lysine + NAD+ <=> Enzyme N6-(lipoyl)lysine + NADH + H+ (R07618, EC 1.8.1.4). Catalysed by dihydrolipoyl dehydrogenase: lpdA (CPS0B_0998).
